A KEGG organism pathway
Organism: Rhodococcus sp. M8-50 (Prokaryotes > Bacteria > Actinomycetota > Rhodococcus)
Projected from a reference pathway through KEGG orthologs, so not all of it need apply to this organism.
Only part of this genome's gene assignments is listed here. (part 4 of 5)

## Further reactions
5,10-Methylenetetrahydrofolate <=> 5-Methyltetrahydrofolate. 5-Methyltetrahydrofolate + NAD+ <=> 5,10-Methylenetetrahydrofolate + NADH + H+ (R07168, EC 1.5.1.54). Catalysed by methylenetetrahydrofolate reductase (NADH): metF (QWW67_05145).
2-Oxo-3-hydroxy-4-phosphobutanoate <=> O-Phospho-4-hydroxy-L-threonine. O-Phospho-4-hydroxy-L-threonine + 2-Oxoglutarate <=> 2-Oxo-3-hydroxy-4-phosphobutanoate + L-Glutamate (R05085, EC 2.6.1.52). Catalysed by phosphoserine aminotransferase: serC.
Pyridoxine phosphate <=> Pyridoxal phosphate. Pyridoxine phosphate + Oxygen <=> Hydrogen peroxide + Pyridoxal phosphate (R00278, EC 1.4.3.5). Catalysed by pyridoxamine 5'-phosphate oxidase: pdxH (QWW67_23740).
L-4-Hydroxyphenylglycine + L-Arginine + L-Serine <=> Nocardicin G. 5 ATP + 3 L-4-Hydroxyphenylglycine + L-Arginine + L-Serine + H2O <=> 5 AMP + 5 Diphosphate + Nocardicin G + L-4-Hydroxyphenylglycyl-L-arginine (R10880). Catalysed by MbtH protein: QWW67_21930.
Adenosine <=> Inosine. Adenosine + H2O <=> Inosine + Ammonia (R01560, EC 3.5.4.4). Catalysed by adenosine deaminase: QWW67_07390; purine-nucleoside/S-methyl-5'-thioadenosine phosphorylase / adenosine deaminase: pgeF.
Inosine <=> Hypoxanthine. Inosine + Orthophosphate <=> Hypoxanthine + alpha-D-Ribose 1-phosphate (R01863, EC 2.4.2.1). Catalysed by purine-nucleoside/S-methyl-5'-thioadenosine phosphorylase / adenosine deaminase: pgeF.
Thiamin monophosphate <=> Thiamine. Thiamin monophosphate + H2O <=> Thiamine + Orthophosphate (R02135, EC 3.1.3.100). Catalysed by ribosome biogenesis GTPase / thiamine phosphate phosphatase: rsgA (QWW67_06870).
2-trans,6-trans-Farnesal <=> Farnesoic acid. 2-trans,6-trans-Farnesal + NAD+ + H2O <=> Farnesoic acid + NADH + H+ (R08146, EC 1.2.1.3). Catalysed by aldehyde dehydrogenase (NAD+): QWW67_15050.
Orotate + 5-Phospho-alpha-D-ribose 1-diphosphate <=> Orotidine 5'-phosphate. Orotidine 5'-phosphate + Diphosphate <=> Orotate + 5-Phospho-alpha-D-ribose 1-diphosphate (R01870, EC 2.4.2.10). Catalysed by orotate phosphoribosyltransferase: pyrE (QWW67_10350).
Orotidine 5'-phosphate <=> UMP. Orotidine 5'-phosphate <=> UMP + CO2 (R00965, EC 4.1.1.23). Catalysed by orotidine-5'-phosphate decarboxylase: pyrF (QWW67_02780).
Isocitrate <=> Glyoxylate. Isocitrate <=> Succinate + Glyoxylate (R00479, EC 4.1.3.1). Catalysed by isocitrate/methylisocitrate lyase: aceA.
(2S)-2-Phospholactate <=> (2S)-Lactyl-2-diphospho-5'-guanosine. (2S)-2-Phospholactate + GTP <=> (2S)-Lactyl-2-diphospho-5'-guanosine + Diphosphate (R09397, EC 2.7.7.68). Catalysed by 2-phospho-L-lactate/phosphoenolpyruvate guanylyltransferase: cofC (QWW67_06005).
(2S)-Lactyl-2-diphospho-5'-guanosine + 7,8-Didemethyl-8-hydroxy-5-deazariboflavin <=> Coenzyme F420-0. 7,8-Didemethyl-8-hydroxy-5-deazariboflavin + (2S)-Lactyl-2-diphospho-5'-guanosine <=> Coenzyme F420-0 + GMP (R09398, EC 2.7.8.28). Catalysed by LPPG:FO 2-phospho-L-lactate transferase: cofD (QWW67_06990).
L-Threonine <=> 2-Oxobutanoate. L-Threonine <=> 2-Oxobutanoate + Ammonia (R00996, EC 4.3.1.19). Catalysed by threonine dehydratase: ilvA (QWW67_04945).
L-Serine <=> O-Acetyl-L-serine. L-Serine + Acetyl-CoA <=> O-Acetyl-L-serine + CoA (R00586, EC 2.3.1.30). Catalysed by serine O-acetyltransferase: QWW67_25055.
Very-long-chain acyl-CoA <=> Very-long-chain alpha-carboxyacyl-CoA. ATP + Very-long-chain acyl-CoA + HCO3- <=> ADP + Orthophosphate + Very-long-chain alpha-carboxyacyl-CoA (R13256, EC 6.4.1.-). Catalysed by acetyl-CoA/propionyl-CoA/long-chain acyl-CoA carboxylase, biotin carboxylase, biotin carboxyl carrier protein: QWW67_07140.
Meromycolic acid <=> Meromycoloyl-[acp Pks13]. ATP + Meromycolic acid + Acyl-carrier protein <=> AMP + Diphosphate + Meromycoloyl-[acp Pks13] (R13274, EC 6.2.1.-). Catalysed by fatty acyl-AMP ligase FadD32: fadD32 (QWW67_18830).
1-(2-Carboxyphenylamino)-1-deoxy-D-ribulose 5-phosphate <=> Indoleglycerol phosphate. 1-(2-Carboxyphenylamino)-1-deoxy-D-ribulose 5-phosphate <=> Indoleglycerol phosphate + CO2 + H2O (R03508, EC 4.1.1.48). Catalysed by indole-3-glycerol phosphate synthase: trpC (QWW67_04580).
Indoleglycerol phosphate <=> L-Tryptophan. L-Serine + Indoleglycerol phosphate <=> L-Tryptophan + D-Glyceraldehyde 3-phosphate + H2O (R02722, EC 4.2.1.20). Catalysed by tryptophan synthase alpha chain: trpA; tryptophan synthase beta chain: QWW67_26615.
L-Aspartate 4-semialdehyde <=> L-2,4-Diaminobutanoate. L-Glutamate + L-Aspartate 4-semialdehyde <=> 2-Oxoglutarate + L-2,4-Diaminobutanoate (R06977, EC 2.6.1.76). Catalysed by diaminobutyrate-2-oxoglutarate transaminase: ectB (QWW67_00840).
L-2,4-Diaminobutanoate <=> N(gamma)-Acetyldiaminobutyrate. L-2,4-Diaminobutanoate + Acetyl-CoA <=> N(gamma)-Acetyldiaminobutyrate + CoA (R06978, EC 2.3.1.178). Catalysed by L-2,4-diaminobutyric acid acetyltransferase: ectA (QWW67_00845).
L-Tyrosine <=> 3-(4-Hydroxyphenyl)pyruvate. L-Tyrosine + 2-Oxoglutarate <=> 3-(4-Hydroxyphenyl)pyruvate + L-Glutamate (R00734, EC 2.6.1.9). Catalysed by histidinol-phosphate aminotransferase: QWW67_04675, hisC.
3-(4-Hydroxyphenyl)pyruvate <=> Homogentisate. 3-(4-Hydroxyphenyl)pyruvate + Oxygen <=> Homogentisate + CO2 (R02521, EC 1.13.11.27). Catalysed by 4-hydroxyphenylpyruvate dioxygenase: hppD (QWW67_14520).
4-Fumarylacetoacetate <=> Acetoacetate + Fumarate. Acetoacetate + Fumarate <=> 4-Fumarylacetoacetate + H2O (R01364, EC 3.7.1.2). Catalysed by fumarylacetoacetase: fahA (QWW67_14165).
3-Oxopropanoate <=> Acetyl-CoA. 3-Oxopropanoate + CoA + NAD+ <=> Acetyl-CoA + CO2 + NADH + H+ (R00705, EC 1.2.1.18, 1.2.1.27). Catalysed by malonate-semialdehyde dehydrogenase (acetylating) / methylmalonate-semialdehyde dehydrogenase: QWW67_27925.
3-Oxopropanoate <=> Acetyl-CoA. 3-Oxopropanoate + CoA + NADP+ <=> Acetyl-CoA + CO2 + NADPH + H+ (R00706, EC 1.2.1.18). Catalysed by malonate-semialdehyde dehydrogenase (acetylating) / methylmalonate-semialdehyde dehydrogenase: QWW67_27925.
O-Phospho-L-homoserine <=> L-Threonine. O-Phospho-L-homoserine + H2O <=> L-Threonine + Orthophosphate (R01466, EC 4.2.3.1). Catalysed by threonine synthase: thrC (QWW67_28040).
2-Hydroxycyclohexane-1-carbonyl-CoA <=> 2-Oxocyclohexane-1-carbonyl-CoA. 2-Hydroxycyclohexane-1-carbonyl-CoA + NAD+ <=> 2-Oxocyclohexane-1-carbonyl-CoA + NADH + H+ (R05582, EC 1.1.1.-). Catalysed by 2-hydroxycyclohexanecarboxyl-CoA dehydrogenase: QWW67_24005.
Acetoacetate <=> (R)-3-Hydroxybutanoate. (R)-3-Hydroxybutanoate + NAD+ <=> Acetoacetate + NADH + H+ (R01361, EC 1.1.1.30). Catalysed by 3-hydroxybutyrate dehydrogenase: QWW67_19265.
GTP <=> (8S)-3',8-Cyclo-7,8-dihydroguanosine 5'-triphosphate. GTP + S-Adenosyl-L-methionine + Reduced acceptor <=> (8S)-3',8-Cyclo-7,8-dihydroguanosine 5'-triphosphate + 5'-Deoxyadenosine + L-Methionine + Acceptor (R09394, EC 4.1.99.22). Catalysed by GTP 3',8-cyclase: moaA (QWW67_06400).
(8S)-3',8-Cyclo-7,8-dihydroguanosine 5'-triphosphate <=> Precursor Z. (8S)-3',8-Cyclo-7,8-dihydroguanosine 5'-triphosphate + H2O <=> Precursor Z + Diphosphate (R11372, EC 4.6.1.17). Catalysed by cyclic pyranopterin monophosphate synthase: moaCB (QWW67_06410).
Uracil <=> (Z)-3-Ureidoacrylate peracid. Uracil + Reduced FMN + Oxygen <=> (Z)-3-Ureidoacrylate peracid + FMN (R09936, EC 1.14.99.46). Catalysed by pyrimidine oxygenase: rutA (QWW67_27480).
L-Serine <=> Pyruvate. L-Serine <=> Pyruvate + Ammonia (R00220, EC 4.3.1.19). Catalysed by threonine dehydratase: ilvA.
3-Aminopropanal <=> beta-Alanine. 3-Aminopropanal + NAD+ + H2O <=> beta-Alanine + NADH + H+ (R00904, EC 1.2.1.3). Catalysed by aldehyde dehydrogenase (NAD+): QWW67_15050.
8-Amino-7-(carboxyamino)nonanoate <=> Dethiobiotin. 8-Amino-7-(carboxyamino)nonanoate + ATP <=> Dethiobiotin + ADP + Orthophosphate (R12934, EC 6.3.3.3). Catalysed by dethiobiotin synthetase: bioD.
Glycolipid 4 <=> Glycolipid 5. UDP-alpha-D-galactofuranose + Glycolipid 4 <=> UDP + Glycolipid 5 (R12080, EC 2.4.1.288). Catalysed by galactofuranosylgalactofuranosylrhamnosyl-N-acetylglucosaminyl-diphospho-decaprenol beta-1,5/1,6-galactofuranosyltransferase: QWW67_18785, QWW67_18945.
GDP-mannose <=> GDP-4-dehydro-6-deoxy-D-mannose. GDP-mannose <=> GDP-4-dehydro-6-deoxy-D-mannose + H2O (R00888, EC 4.2.1.47). Catalysed by GDPmannose 4,6-dehydratase: gmd (QWW67_24975).
N4-Acetylaminobutanal <=> 4-Acetamidobutanoate. N4-Acetylaminobutanal + NAD+ + H2O <=> 4-Acetamidobutanoate + NADH + H+ (R05050, EC 1.2.1.3). Catalysed by aldehyde dehydrogenase (NAD+): QWW67_15050.
(R)-2-Methylmalate <=> 2-Methylmaleate. (R)-2-Methylmalate <=> 2-Methylmaleate + H2O (R03896, EC 4.2.1.35). Catalysed by 3-isopropylmalate/(R)-2-methylmalate dehydratase large subunit: leuC; 3-isopropylmalate/(R)-2-methylmalate dehydratase small subunit: leuD.
2-Methylmaleate <=> D-erythro-3-Methylmalate. 2-Methylmaleate + H2O <=> D-erythro-3-Methylmalate (R03898, EC 4.2.1.35). Catalysed by 3-isopropylmalate/(R)-2-methylmalate dehydratase large subunit: leuC; 3-isopropylmalate/(R)-2-methylmalate dehydratase small subunit: leuD.
2,5-Dioxopentanoate <=> 2-Oxoglutarate. 2,5-Dioxopentanoate + NADP+ + H2O <=> 2-Oxoglutarate + NADPH + H+ (R00264, EC 1.2.1.3). Catalysed by aldehyde dehydrogenase (NAD+): QWW67_15050.
(S)-1-Pyrroline-5-carboxylate <=> L-Proline. L-Proline + NAD+ <=> (S)-1-Pyrroline-5-carboxylate + NADH + H+ (R01248, EC 1.5.1.2). Catalysed by pyrroline-5-carboxylate reductase: proC.
delta-Carotene <=> alpha-Carotene (R06962, EC 5.5.1.19). Catalysed by lycopene beta-cyclase: QWW67_03055.
Prephenate <=> Phenylpyruvate. Prephenate <=> Phenylpyruvate + H2O + CO2 (R01373, EC 4.2.1.51). Catalysed by prephenate dehydratase: pheA (QWW67_18340).
Phenylpyruvate <=> L-Phenylalanine. L-Phenylalanine + 2-Oxoglutarate <=> Phenylpyruvate + L-Glutamate (R00694, EC 2.6.1.9). Catalysed by histidinol-phosphate aminotransferase: QWW67_04675, hisC.
4-Aminobutanoate <=> Succinate semialdehyde. 4-Aminobutanoate + 2-Oxoglutarate <=> Succinate semialdehyde + L-Glutamate (R01648, EC 2.6.1.19). Catalysed by 4-aminobutyrate aminotransferase / (S)-3-amino-2-methylpropionate transaminase / 5-aminovalerate transaminase: gabT.
alpha-D-Glucose 6-phosphate <=> D-Glucose 1-phosphate. D-Glucose 1-phosphate <=> alpha-D-Glucose 6-phosphate (R00959, EC 5.4.2.2). Catalysed by phosphoglucomutase: pgm.
L-Arogenate <=> L-Phenylalanine. L-Arogenate <=> L-Phenylalanine + H2O + CO2 (R00691, EC 4.2.1.51). Catalysed by prephenate dehydratase: pheA.
L-Glutamate 5-semialdehyde <=> L-Glutamate. L-Glutamate 5-semialdehyde + NADP+ + H2O <=> L-Glutamate + NADPH + H+ (R13148, EC 1.2.1.88). Catalysed by 1-pyrroline-5-carboxylate dehydrogenase: pruA (QWW67_26235).
Nitrite <=> Ammonia. Ammonia + 3 NADP+ + 2 H2O <=> Nitrite + 3 NADPH + 3 H+ (R00789, EC 1.7.1.4). Catalysed by nitrite reductase [NAD(P)H] large subunit: nirB.
Hexadecanoic acid <=> Palmitoyl-CoA. ATP + Hexadecanoic acid + CoA <=> AMP + Palmitoyl-CoA + Diphosphate (R01280, EC 6.2.1.3). Catalysed by long-chain-fatty-acid---CoA ligase: QWW67_05515, QWW67_25680, QWW67_27655.
Ubiquinone + NADH + H+ => Ubiquinol + NAD+. Ubiquinone + NADH + H+ + 4 H+ <=> Ubiquinol + NAD+ + 4 H+ (R11945, EC 7.1.1.2). Catalysed by NADH-quinone oxidoreductase subunit D: nuoD (QWW67_04215); NADH-quinone oxidoreductase subunit E: nuoE (QWW67_04210); NADH-quinone oxidoreductase subunit F: nuoF (QWW67_04205); NADH-quinone oxidoreductase subunit H: nuoH (QWW67_04195); NADH-quinone oxidoreductase subunit K: nuoK (QWW67_04180); NADH-quinone oxidoreductase subunit L: nuoL (QWW67_04175).
D-Ribose 5-phosphate + D-Glyceraldehyde 3-phosphate + L-Glutamine <=> Pyridoxal phosphate. D-Ribose 5-phosphate + D-Glyceraldehyde 3-phosphate + L-Glutamine <=> Pyridoxal phosphate + L-Glutamate + 3 H2O + Orthophosphate (R10089, EC 4.3.3.6). Catalysed by pyridoxal 5'-phosphate synthase pdxS subunit: pdxS (QWW67_02210); pyridoxal 5'-phosphate synthase pdxT subunit: pdxT (QWW67_02220).
2-Oxoadipate <=> Glutaryl-CoA. 2-Oxoadipate + CoA + NAD+ <=> Glutaryl-CoA + CO2 + NADH + H+ (R01933, EC 1.2.1.-). Catalysed by dihydrolipoyl dehydrogenase: lpdA.
3-Oxostearoyl-[acp] <=> (3R)-3-Hydroxyoctadecanoyl-[acyl-carrier protein]. 3-Oxostearoyl-[acp] + NADPH + H+ <=> (3R)-3-Hydroxyoctadecanoyl-[acyl-carrier protein] + NADP+ (R07763, EC 1.1.1.100). Catalysed by 3-oxoacyl-[acyl-carrier protein] reductase: QWW67_12510.
Retinol <=> Retinal. Retinol + NAD+ <=> Retinal + NADH + H+ (R02124, EC 1.1.1.1). Catalysed by alcohol dehydrogenase, propanol-preferring: QWW67_23295.
Hexadecanoyl-[acp] <=> Hexadecenoyl-[acyl-carrier protein]. Hexadecanoyl-[acp] + 2 Reduced ferredoxin + Oxygen + 2 H+ <=> Hexadecenoyl-[acyl-carrier protein] + 2 Oxidized ferredoxin + 2 H2O (R08161, EC 1.14.19.2). Catalysed by acyl-[acyl-carrier protein] desaturase: QWW67_24225.
Acetoacetyl-CoA <=> Acetoacetate. Succinyl-CoA + Acetoacetate <=> Succinate + Acetoacetyl-CoA (R00410, EC 2.8.3.5). Catalysed by 3-oxoacid CoA-transferase subunit A: QWW67_14700.
Acetoacetyl-CoA <=> Acetoacetate. ATP + Acetoacetate + CoA <=> AMP + Diphosphate + Acetoacetyl-CoA (R01357, EC 6.2.1.16). Catalysed by acetoacetyl-CoA synthetase: QWW67_20080.
(S)-3-Hydroxybutanoyl-CoA <=> (R)-3-Hydroxybutanoyl-CoA (R03276, EC 5.1.2.3). Catalysed by 3-hydroxyacyl-CoA dehydrogenase / enoyl-CoA hydratase / 3-hydroxybutyryl-CoA epimerase: QWW67_19590.
3-Oxopropanoate <=> beta-Alanine. beta-Alanine + 2-Oxoglutarate <=> 3-Oxopropanoate + L-Glutamate (R00908, EC 2.6.1.19). Catalysed by 4-aminobutyrate aminotransferase / (S)-3-amino-2-methylpropionate transaminase / 5-aminovalerate transaminase: gabT.
Propanoyl-CoA <=> Propanoyl phosphate. Propanoyl-CoA + Orthophosphate <=> Propanoyl phosphate + CoA (R00921, EC 2.3.1.8). Catalysed by phosphate acetyltransferase: pta.
Propanoyl-CoA <=> 2-Methylacetoacetyl-CoA. Propanoyl-CoA + Acetyl-CoA <=> CoA + 2-Methylacetoacetyl-CoA (R00927, EC 2.3.1.16). Catalysed by acetyl-CoA acyltransferase: QWW67_21385.
2-Chloro-3-oxoadipate <=> 2,5-Dichloro-4-oxohex-2-enedioate. 2,5-Dichloro-4-oxohex-2-enedioate + 2 NADH + 2 H+ <=> 2-Chloro-3-oxoadipate + Hydrochloric acid + 2 NAD+ (R06848, EC 1.3.1.32). Catalysed by maleylacetate reductase: QWW67_24705.
2,5-Dichloro-4-oxohex-2-enedioate <=> 2,5-Dichloro-carboxymethylenebut-2-en-4-olide. 2,5-Dichloro-carboxymethylenebut-2-en-4-olide + H2O <=> 2,5-Dichloro-4-oxohex-2-enedioate (R06835, EC 3.1.1.45). Catalysed by carboxymethylenebutenolidase: QWW67_12615.
L-Glutamate <=> L-Glutamine. L-Glutamine + H2O <=> L-Glutamate + Ammonia (R00256, EC 3.5.1.2, 6.3.5.5). Catalysed by carbamoyl-phosphate synthase large subunit: carB; carbamoyl-phosphate synthase small subunit: carA; phosphoribosylformylglycinamidine synthase subunit PurQ / glutaminase: purQ.
2-Oxoglutarate <=> L-Glutamate. 2 L-Glutamate + NADP+ <=> L-Glutamine + 2-Oxoglutarate + NADPH + H+ (R00114, EC 1.4.1.13). Catalysed by glutamate synthase (NADPH) large chain: gltB; glutamate synthase (NADPH) small chain: QWW67_17645.
L-Glutamate <=> (S)-1-Pyrroline-5-carboxylate. (S)-1-Pyrroline-5-carboxylate + NAD+ + 2 H2O <=> L-Glutamate + NADH + H+ (R00707, EC 1.2.1.88). Catalysed by 1-pyrroline-5-carboxylate dehydrogenase: pruA.
L-erythro-4-Hydroxyglutamate <=> L-1-Pyrroline-3-hydroxy-5-carboxylate. L-1-Pyrroline-3-hydroxy-5-carboxylate + NAD+ + 2 H2O <=> L-erythro-4-Hydroxyglutamate + NADH + H+ (R04444, EC 1.2.1.88). Catalysed by 1-pyrroline-5-carboxylate dehydrogenase: pruA.
L-erythro-4-Hydroxyglutamate <=> L-1-Pyrroline-3-hydroxy-5-carboxylate. L-1-Pyrroline-3-hydroxy-5-carboxylate + NADP+ + 2 H2O <=> L-erythro-4-Hydroxyglutamate + NADPH + H+ (R04445, EC 1.2.1.88). Catalysed by 1-pyrroline-5-carboxylate dehydrogenase: pruA.
L-erythro-4-Hydroxyglutamate <=> L-4-Hydroxyglutamate semialdehyde. L-erythro-4-Hydroxyglutamate + NADH + H+ <=> L-4-Hydroxyglutamate semialdehyde + NAD+ + H2O (R05051, EC 1.2.1.88). Catalysed by 1-pyrroline-5-carboxylate dehydrogenase: pruA.
Glyoxylate <=> Glycolate. Glycolate + Acceptor <=> Glyoxylate + Reduced acceptor (R00476, EC 1.1.99.14). Catalysed by glycolate dehydrogenase FAD-linked subunit: QWW67_00360.
Pyridoxine <=> Pyridoxine phosphate. ATP + Pyridoxine <=> ADP + Pyridoxine phosphate (R01909, EC 2.7.1.35). Catalysed by pyridoxine kinase: thiD (QWW67_13060).
Acetate <=> Acetyl adenylate. ATP + Acetate <=> Diphosphate + Acetyl adenylate (R00316, EC 6.2.1.1). Catalysed by acetyl-CoA synthetase: QWW67_01305.
Acetyl adenylate <=> Acetyl-CoA. Acetyl adenylate + CoA <=> AMP + Acetyl-CoA (R00236, EC 6.2.1.1). Catalysed by acetyl-CoA synthetase: QWW67_01305.
Acetaldehyde <=> Acetate. Acetaldehyde + NAD+ + H2O <=> Acetate + NADH + H+ (R00710, EC 1.2.1.3). Catalysed by aldehyde dehydrogenase (NAD+): QWW67_15050.
Acetaldehyde <=> Acetate. Acetaldehyde + NADP+ + H2O <=> Acetate + NADPH + H+ (R00711, EC 1.2.1.-). Catalysed by aldehyde dehydrogenase: QWW67_08190.
Pyruvate <=> L-Cysteine. L-Cysteine + H2O <=> Hydrogen sulfide + Pyruvate + Ammonia (R00782, EC 4.4.1.13). Catalysed by cysteine-S-conjugate beta-lyase: QWW67_22395.
L-Cystine <=> Thiocysteine. L-Cystine + H2O <=> Pyruvate + Ammonia + Thiocysteine (R02408, EC 4.4.1.13). Catalysed by cysteine-S-conjugate beta-lyase: QWW67_22395.
D-Alanine <=> D-Alanyl-D-alanine. ATP + 2 D-Alanine <=> ADP + Orthophosphate + D-Alanyl-D-alanine (R01150, EC 6.3.2.4). Catalysed by D-alanine-D-alanine ligase: QWW67_05990.
Phosphoenolpyruvate <=> Pyruvate. Nucleoside triphosphate + Pyruvate <=> NDP + Phosphoenolpyruvate (R02320, EC 2.7.1.40). Catalysed by pyruvate kinase: QWW67_04060, pyk.
Phosphoenolpyruvate <=> Enolpyruvoyl-2-diphospho-5'-guanosine. Phosphoenolpyruvate + GTP <=> Enolpyruvoyl-2-diphospho-5'-guanosine + Diphosphate (R12646, EC 2.7.7.105). Catalysed by 2-phospho-L-lactate/phosphoenolpyruvate guanylyltransferase: cofC.
Enolpyruvoyl-2-diphospho-5'-guanosine <=> Dehydro coenzyme F420-0. Enolpyruvoyl-2-diphospho-5'-guanosine + 7,8-Didemethyl-8-hydroxy-5-deazariboflavin <=> GMP + Dehydro coenzyme F420-0 (R12648, EC 2.7.8.28). Catalysed by LPPG:FO 2-phospho-L-lactate transferase: cofD.
2-Oxoglutarate <=> Succinyl-CoA. 2-Oxoglutarate + CoA + NAD+ <=> Succinyl-CoA + CO2 + NADH + H+ (R08549, EC 1.2.1.105). Catalysed by dihydrolipoyl dehydrogenase: lpdA.
D-Glutamate <=> D-Glutamine. D-Glutamine + H2O <=> D-Glutamate + Ammonia (R01579, EC 3.5.1.2). Catalysed by phosphoribosylformylglycinamidine synthase subunit PurQ / glutaminase: purQ.
(3S)-Citramalyl-CoA <=> (S)-2-Methylmalate. Succinyl-CoA + (S)-2-Methylmalate <=> Succinate + (3S)-Citramalyl-CoA (R03154, EC 2.8.3.22). Catalysed by itaconate CoA-transferase: QWW67_12980.
2-Methylpropanoyl-CoA <=> 2-Methylprop-2-enoyl-CoA. 2-Methylpropanoyl-CoA + Acceptor <=> 2-Methylprop-2-enoyl-CoA + Reduced acceptor (R02661, EC 1.3.8.7). Catalysed by acyl-CoA dehydrogenase: QWW67_12990, QWW67_14265, QWW67_24785.
2-Methylprop-2-enoyl-CoA <=> (S)-3-Hydroxyisobutyryl-CoA. 2-Methylprop-2-enoyl-CoA + H2O <=> (S)-3-Hydroxyisobutyryl-CoA (R04224, EC 4.2.1.17). Catalysed by enoyl-CoA hydratase: QWW67_06280; 3-hydroxyacyl-CoA dehydrogenase / enoyl-CoA hydratase / 3-hydroxybutyryl-CoA epimerase: QWW67_19590.
(S)-3-Hydroxyisobutyrate <=> (S)-Methylmalonate semialdehyde. (S)-3-Hydroxyisobutyrate + NAD+ <=> (S)-Methylmalonate semialdehyde + NADH + H+ (R05066, EC 1.1.1.31). Catalysed by 3-hydroxyisobutyrate dehydrogenase: mmsB (QWW67_27940).
(S)-Methylmalonate semialdehyde <=> Propanoyl-CoA. (S)-Methylmalonate semialdehyde + CoA + NAD+ <=> Propanoyl-CoA + CO2 + NADH + H+ (R00935, EC 1.2.1.27). Catalysed by malonate-semialdehyde dehydrogenase (acetylating) / methylmalonate-semialdehyde dehydrogenase: QWW67_27925.
(S)-Methylmalonate semialdehyde <=> Methylmalonate. (S)-Methylmalonate semialdehyde + NAD+ + H2O <=> Methylmalonate + NADH + H+ (R03869, EC 1.2.1.3). Catalysed by aldehyde dehydrogenase (NAD+): QWW67_15050.
(S)-Methylmalonate semialdehyde <=> L-3-Aminoisobutanoate. L-3-Aminoisobutanoate + 2-Oxoglutarate <=> (S)-Methylmalonate semialdehyde + L-Glutamate (R04188, EC 2.6.1.22). Catalysed by 4-aminobutyrate aminotransferase / (S)-3-amino-2-methylpropionate transaminase / 5-aminovalerate transaminase: gabT.
Phenylpyruvate <=> 2-Hydroxyphenylacetate. Phenylpyruvate + Oxygen <=> 2-Hydroxyphenylacetate + CO2 (R01372, EC 1.13.11.27). Catalysed by 4-hydroxyphenylpyruvate dioxygenase: hppD.
2-Phenylacetamide <=> Phenylacetic acid. 2-Phenylacetamide + H2O <=> Phenylacetic acid + Ammonia (R02540, EC 3.5.1.4). Catalysed by amidase: QWW67_28295.
L-Phenylalanine <=> 2-Phenylacetamide. L-Phenylalanine + Oxygen <=> 2-Phenylacetamide + CO2 (R00698, EC 1.11.1.21). Catalysed by catalase-peroxidase: katG (QWW67_17255).
4-Coumaryl alcohol <=> p-Hydroxyphenyl lignin (R04007, EC 1.11.1.21). Catalysed by catalase-peroxidase: katG.
Coniferyl alcohol <=> Guaiacyl lignin (R02596, EC 1.11.1.21). Catalysed by catalase-peroxidase: katG.
Sinapyl alcohol <=> Syringyl lignin (R03919, EC 1.11.1.21). Catalysed by catalase-peroxidase: katG.
Itaconate <=> Itaconyl-CoA. ATP + Itaconate + CoA <=> ADP + Orthophosphate + Itaconyl-CoA (R02404, EC 6.2.1.5). Catalysed by succinyl-CoA synthetase alpha subunit: sucD; succinyl-CoA synthetase beta subunit: sucC.
Itaconate <=> Itaconyl-CoA. Succinyl-CoA + Itaconate <=> Succinate + Itaconyl-CoA (R02407, EC 2.8.3.-). Catalysed by itaconate CoA-transferase: QWW67_12980.
2-Deoxy-5-keto-D-gluconic acid 6-phosphate <=> 2-Deoxy-5-keto-D-gluconic acid. 2-Deoxy-5-keto-D-gluconic acid + ATP <=> 2-Deoxy-5-keto-D-gluconic acid 6-phosphate + ADP (R05661, EC 2.7.1.92). Catalysed by 5-dehydro-2-deoxygluconokinase: iolC (QWW67_21765).
D-Fructose 6-phosphate <=> D-Fructose 1,6-bisphosphate. Diphosphate + D-Fructose 6-phosphate <=> Orthophosphate + D-Fructose 1,6-bisphosphate (R00764, EC 2.7.1.90). Catalysed by ATP-dependent phosphofructokinase / diphosphate-dependent phosphofructokinase: QWW67_06145.
GDP <=> GTP. GTP + Pyruvate <=> GDP + Phosphoenolpyruvate (R00430, EC 2.7.1.40). Catalysed by pyruvate kinase: QWW67_04060, pyk.
GTP <=> 3',5'-Cyclic GMP. GTP <=> 3',5'-Cyclic GMP + Diphosphate (R00434, EC 4.6.1.1). Catalysed by adenylate cyclase: QWW67_04145.
Guanine <=> GMP. GMP + Diphosphate <=> Guanine + 5-Phospho-alpha-D-ribose 1-diphosphate (R01229, EC 2.4.2.8). Catalysed by hypoxanthine phosphoribosyltransferase: hpt (QWW67_20790).
Xanthine <=> Xanthosine 5'-phosphate. Xanthosine 5'-phosphate + Diphosphate <=> Xanthine + 5-Phospho-alpha-D-ribose 1-diphosphate (R02142, EC 2.4.2.8). Catalysed by hypoxanthine phosphoribosyltransferase: hpt.
dGTP <=> dGMP. dGTP + H2O <=> dGMP + Diphosphate (R01855, EC 3.6.1.-). Catalysed by XTP/dITP diphosphohydrolase: rdgB (QWW67_00170).
dGTP <=> Deoxyguanosine. dGTP + H2O <=> Deoxyguanosine + Triphosphate (R01856, EC 3.1.5.1). Catalysed by dGTPase: QWW67_05705.
Tetrahydrofolate <=> 10-Formyltetrahydrofolate. 10-Formyltetrahydrofolate + H2O <=> Formate + Tetrahydrofolate (R00944, EC 3.5.1.10). Catalysed by formyltetrahydrofolate deformylase: purU (QWW67_09320).
Tetrahydrofolate <=> 10-Formyltetrahydrofolate. L-Methionyl-tRNA + 10-Formyltetrahydrofolate <=> Tetrahydrofolate + N-Formylmethionyl-tRNA (R03940, EC 2.1.2.9). Catalysed by methionyl-tRNA formyltransferase: fmt (QWW67_02830).
Tetrahydrofolate <=> 5,10-Methenyltetrahydrofolate. 5'-Phosphoribosylglycinamide + 5,10-Methenyltetrahydrofolate + H2O <=> 5'-Phosphoribosyl-N-formylglycinamide + Tetrahydrofolate (R04326, EC 2.1.2.2). Catalysed by phosphoribosylglycinamide formyltransferase 1: purN.
Adenosine <=> Adenine. Adenosine + Orthophosphate <=> Adenine + alpha-D-Ribose 1-phosphate (R01561, EC 2.4.2.1). Catalysed by purine-nucleoside/S-methyl-5'-thioadenosine phosphorylase / adenosine deaminase: pgeF.
ATP <=> 3',5'-Cyclic AMP. ATP <=> 3',5'-Cyclic AMP + Diphosphate (R00089, EC 4.6.1.1). Catalysed by adenylate cyclase: QWW67_04145.
dATP <=> dADP. dATP + Pyruvate <=> dADP + Phosphoenolpyruvate (R01138, EC 2.7.1.40). Catalysed by pyruvate kinase: QWW67_04060, pyk.
Deoxyadenosine <=> Deoxyinosine. Deoxyadenosine + H2O <=> Deoxyinosine + Ammonia (R02556, EC 3.5.4.4). Catalysed by adenosine deaminase: QWW67_07390.
Dimethyl sulfone <=> Methanesulfonic acid. Dimethyl sulfone + 2 Reduced FMN + 2 Oxygen <=> Methanesulfonic acid + Formaldehyde + 2 FMN + 2 H2O (R10203, EC 1.14.14.35). Catalysed by dimethylsulfone monooxygenase: sfnG (QWW67_16485).
Cob(I)yrinate a,c diamide <=> Adenosyl cobyrinate a,c diamide. Cob(I)yrinate a,c diamide + ATP <=> Adenosyl cobyrinate a,c diamide + Triphosphate (R05220, EC 2.5.1.17). Catalysed by cob(I)alamin adenosyltransferase: cobO.
IMP <=> Hypoxanthine. IMP + Diphosphate <=> Hypoxanthine + 5-Phospho-alpha-D-ribose 1-diphosphate (R01132, EC 2.4.2.8). Catalysed by hypoxanthine phosphoribosyltransferase: hpt.
Dimethylallyl diphosphate <=> tRNA containing 6-isopentenyladenosine. Dimethylallyl diphosphate + tRNA adenine <=> Diphosphate + tRNA containing 6-isopentenyladenosine (R01122, EC 2.5.1.75). Catalysed by tRNA dimethylallyltransferase: miaA (QWW67_01720).
3-Methyl-2-oxobutanoic acid <=> L-Valine. L-Valine + Pyruvate <=> 3-Methyl-2-oxobutanoic acid + L-Alanine (R01215, EC 2.6.1.66). Catalysed by alanine-synthesizing transaminase: QWW67_10905.
3-Methyl-2-oxobutanoic acid <=> L-Valine. L-Valine + H2O + NAD+ <=> 3-Methyl-2-oxobutanoic acid + Ammonia + NADH + H+ (R01434, EC 1.4.1.23). Catalysed by valine dehydrogenase (NAD+): QWW67_05405.
3-Methyl-2-oxobutanoic acid <=> [Dihydrolipoyllysine-residue (2-methylpropanoyl)transferase] S-(2-methylpropanoyl)dihydrolipoyllysine. 3-Methyl-2-oxobutanoic acid + Enzyme N6-(lipoyl)lysine <=> [Dihydrolipoyllysine-residue (2-methylpropanoyl)transferase] S-(2-methylpropanoyl)dihydrolipoyllysine + CO2 (R01701, EC 1.2.4.4). Catalysed by 2-oxoisovalerate dehydrogenase E1 component subunit alpha: pdhA.
2-Oxobutanoate <=> 2-(alpha-Hydroxypropyl)thiamine diphosphate. 2-Oxobutanoate + Thiamin diphosphate <=> 2-(alpha-Hydroxypropyl)thiamine diphosphate + CO2 (R10996, EC 1.2.4.4). Catalysed by 2-oxoisovalerate dehydrogenase E1 component subunit alpha: pdhA.
2-(alpha-Hydroxypropyl)thiamine diphosphate <=> Enzyme N6-(S-propyldihydrolipoyl)lysine. 2-(alpha-Hydroxypropyl)thiamine diphosphate + Enzyme N6-(lipoyl)lysine <=> Enzyme N6-(S-propyldihydrolipoyl)lysine + Thiamin diphosphate (R10997, EC 1.2.4.4). Catalysed by 2-oxoisovalerate dehydrogenase E1 component subunit alpha: pdhA.
(S)-3-Methyl-2-oxopentanoic acid <=> [Dihydrolipoyllysine-residue (2-methylpropanoyl)transferase] S-(2-methylbutanoyl)dihydrolipoyllysine. (S)-3-Methyl-2-oxopentanoic acid + Enzyme N6-(lipoyl)lysine <=> [Dihydrolipoyllysine-residue (2-methylpropanoyl)transferase] S-(2-methylbutanoyl)dihydrolipoyllysine + CO2 (R04225, EC 1.2.4.4). Catalysed by 2-oxoisovalerate dehydrogenase E1 component subunit alpha: pdhA.
D-Fructose <=> D-Fructose 6-phosphate. ATP + D-Fructose <=> ADP + D-Fructose 6-phosphate (R00760, EC 2.7.1.4). Catalysed by fructokinase: QWW67_25950.
D-Fructose 1-phosphate <=> Glycerone phosphate. D-Fructose 1-phosphate <=> Glycerone phosphate + D-Glyceraldehyde (R02568, EC 4.1.2.13). Catalysed by fructose-bisphosphate aldolase, class II: fbaA.
Uracil <=> Cytosine. Cytosine + H2O <=> Uracil + Ammonia (R00974, EC 3.5.4.1). Catalysed by cytosine/creatinine deaminase: QWW67_02545.
Uracil <=> Pseudouridine 5'-phosphate. Uracil + D-Ribose 5-phosphate <=> Pseudouridine 5'-phosphate + H2O (R01055, EC 4.2.1.70). Catalysed by pseudouridylate synthase: QWW67_27045.
CDP <=> CMP. ATP + CMP <=> ADP + CDP (R00512, EC 2.7.4.25). Catalysed by CMP/dCMP kinase: cmk (QWW67_03865).
dCTP <=> dUTP. dCTP + H2O <=> dUTP + Ammonia (R02325, EC 3.5.4.13). Catalysed by dCTP deaminase: dcd (QWW67_11590).
Cadaverine <=> 5-Aminopentanal. Cadaverine + H2O + Oxygen <=> 5-Aminopentanal + Ammonia + Hydrogen peroxide (R06740, EC 1.4.3.21). Catalysed by primary-amine oxidase: QWW67_19490.
L-Serine <=> 5,10-Methylenetetrahydromethanopterin. L-Serine + 5,6,7,8-Tetrahydromethanopterin <=> 5,10-Methylenetetrahydromethanopterin + Glycine + H2O (R09099, EC 2.1.2.1). Catalysed by glycine hydroxymethyltransferase: glyA.
Uroporphyrinogen I <=> Coproporphyrinogen I. Uroporphyrinogen I <=> Coproporphyrinogen I + 4 CO2 (R04972, EC 4.1.1.37). Catalysed by uroporphyrinogen decarboxylase: hemE.
Hydroxyproline <=> L-1-Pyrroline-3-hydroxy-5-carboxylate. Hydroxyproline + NAD+ <=> L-1-Pyrroline-3-hydroxy-5-carboxylate + NADH + H+ (R03291, EC 1.5.1.2). Catalysed by pyrroline-5-carboxylate reductase: proC.
Hydroxyproline <=> L-1-Pyrroline-3-hydroxy-5-carboxylate. Hydroxyproline + NADP+ <=> L-1-Pyrroline-3-hydroxy-5-carboxylate + NADPH + H+ (R03293, EC 1.5.1.2). Catalysed by pyrroline-5-carboxylate reductase: proC.
alpha-D-Ribose 1-phosphate <=> D-Ribose 5-phosphate (R01057, EC 5.4.2.2). Catalysed by phosphoglucomutase: pgm.
UMP <=> Uracil. UMP + Diphosphate <=> Uracil + 5-Phospho-alpha-D-ribose 1-diphosphate (R00966, EC 2.4.2.9). Catalysed by uracil phosphoribosyltransferase: upp (QWW67_07320); pyrimidine operon attenuation protein / uracil phosphoribosyltransferase: pyrR (QWW67_02750).
Thiamin diphosphate <=> Thiamin monophosphate. Thiamin diphosphate + H2O <=> Thiamin monophosphate + Orthophosphate (R00615, EC 3.6.1.-). Catalysed by ribosome biogenesis GTPase / thiamine phosphate phosphatase: rsgA.
Links Ubiquinol and Ubiquinone. 2 Ubiquinol + Oxygen + 4 H+ <=> 2 Ubiquinone + 2 H2O + 4 H+ (R11325, EC 7.1.1.7). Catalysed by cytochrome bd ubiquinol oxidase subunit II: cydB (QWW67_22715).
meso-2,6-Diaminoheptanedioate <=> UDP-N-acetylmuramoyl-L-alanyl-gamma-D-glutamyl-meso-2,6-diaminopimelate. ATP + UDP-N-acetylmuramoyl-L-alanyl-D-glutamate + meso-2,6-Diaminoheptanedioate <=> ADP + Orthophosphate + UDP-N-acetylmuramoyl-L-alanyl-gamma-D-glutamyl-meso-2,6-diaminopimelate (R02788, EC 6.3.2.13). Catalysed by UDP-N-acetylmuramoyl-L-alanyl-D-glutamate--2,6-diaminopimelate ligase: QWW67_05085.
UDP-N-acetylmuramoyl-L-alanyl-gamma-D-glutamyl-meso-2,6-diaminopimelate <=> UDP-N-acetylmuramoyl-L-alanyl-D-glutamyl-6-carboxy-L-lysyl-D-alanyl-D-alanine. ATP + UDP-N-acetylmuramoyl-L-alanyl-gamma-D-glutamyl-meso-2,6-diaminopimelate + D-Alanyl-D-alanine <=> ADP + Orthophosphate + UDP-N-acetylmuramoyl-L-alanyl-D-glutamyl-6-carboxy-L-lysyl-D-alanyl-D-alanine (R04617, EC 6.3.2.10). Catalysed by UDP-N-acetylmuramoyl-tripeptide--D-alanyl-D-alanine ligase: murF (QWW67_05080).

The pathway described above: Metabolic pathways - Rhodococcus sp. M8-50
KEGG pathway rhos01100
